One subsystem of 1234 (emmaatlls/git_repository_emma), a genome-scale metabolic model of an organism or community that the file does not name: 15 reactions and 19 genes.
The model file names no subsystems; reactions are grouped by the subsystem or pathway that their identifiers have in BiGG, VMH, KEGG or MetaCyc, so a group may be only a fragment of its pathway.

reaction | equation | compartment | EC | gene rule | PMID
AADb | Acetate + ATP ⇌ Acetyl-adenylate + Diphosphate | cytosol | - | ECPGAH_00909 or ECPGAH_01787 | -
AADa | Acetyl-adenylate + CoA ⇌ Acetyl-CoA + AMP | cytosol | - | ECPGAH_00909 or ECPGAH_01787 | -
Phosphotransacetylase | Acetyl-CoA + Phosphate ⇌ Acetyl phosphate + CoA | cytosol | 2.3.1.8 | ECPGAH_04098 | -
Acetate kinase | Acetate + ATP ⇌ Acetyl phosphate + ADP | cytosol | 2.7.2.1, 2.7.2.15 | ECPGAH_00976 | -
Acetyl-CoA synthetase | Acetate + ATP + CoA → Acetyl-CoA + AMP + Diphosphate | cytosol | 6.2.1.1 | ECPGAH_00909 or ECPGAH_01020 or ECPGAH_01787 or ECPGAH_02455 | -
Alcohol dehydrogenase (L-lactaldehyde) | L-Lactaldehyde + NAD+ ⇌ H+ + Methylglyoxal + NADH | cytosol | 1.1.1.21, 1.1.1.6, 1.1.1.78 | ECPGAH_03896 | -
GLYCS_I | Reduced glutathione + Methylglyoxal → (R)-S-Lactoylglutathione | cytosol | - | ECPGAH_03283 | -
GLYCS_II | H2O + (R)-S-Lactoylglutathione → Reduced glutathione + H+ + L-Lactate | cytosol | - | ECPGAH_00610 or ECPGAH_03818 | -
D-Lactaldehyde NAD+ oxidoreductase (glutathione-formylating) | Reduced glutathione + D-Lactaldehyde + NAD+ ⇌ H+ + (R)-S-Lactoylglutathione + NADH | cytosol | - | ECPGAH_03896 | -
L LACD | 2 Ferricytochrome c C42H52FeN8O6S2 + L-Lactate → 2 Ferrocytochrome c C42H53FeN8O6S2 + Pyruvate | cytosol | - | ECPGAH_01930 | -
D-lactate dehydrogenase | D-Lactate + NAD+ ⇌ H+ + NADH + Pyruvate | cytosol | 1.1.1.28 | ECPGAH_04766 | -
Sodium transport out via ABC system | ATP [cytosol] + H2O [cytosol] + Sodium [cytosol] → ADP [cytosol] + H+ [cytosol] + Sodium [extracellular space] + Phosphate [cytosol] | several | 3.6.3.15, 3.6.3.7 | ECPGAH_00955 | -
Oxaloacetate decarboxylase | H+ + Oxaloacetate → CO2 + Pyruvate | cytosol | 1.1.1.38, 1.1.1.40, 4.1.1.3 | ECPGAH_02660 | -
Alcohol dehydrogenase  reverse rxn  acetaldehyde   ethanol | Acetaldehyde + H+ + NADH ⇌ Ethanol + NAD+ | cytosol | 1.1.1.1, 1.1.1.71 | ECPGAH_00973 or ECPGAH_03616 or ECPGAH_03744 or ECPGAH_03896 | -
Alcohol dehydrogenase (ethanol) | Ethanol + NAD+ ⇌ Acetaldehyde + H+ + NADH | cytosol | 1.1.1.1, 1.1.1.71 | ECPGAH_00973 or ECPGAH_03616 or ECPGAH_03896 or ECPGAH_04567 or ECPGAH_05347 | -

Subsystem: Pyruvate metabolism